Porphyrin metabolism - Agrobacterium vitis VAR03-1
KEGG pathway avf00860
Organism: Agrobacterium vitis VAR03-1 (Prokaryotes > Bacteria > Alphaproteobacteria > Agrobacterium)
The steps and any description are KEGG's general ones. This genome's genes are matched to them by orthology.
Only part of this genome's gene assignments is listed here.
Class: Metabolism > Metabolism of cofactors and vitamins

## Cobalamin biosynthesis, anaerobic, uroporphyrinogen III => sirohydrochlorin => cobyrinate a,c-diamide (module M00924, partly present)
1. Uroporphyrinogen III => Precorrin 2. 2 S-Adenosyl-L-methionine + Uroporphyrinogen III <=> 2 S-Adenosyl-L-homocysteine + Precorrin 2 (R03194, EC 2.1.1.107). Catalysed by uroporphyrin-III C-methyltransferase / precorrin-2 dehydrogenase / sirohydrochlorin ferrochelatase: cysG (RvVAR031_19010), cysG (RvVAR031_34420); uroporphyrin-III C-methyltransferase: cobA (RvVAR031_22260).
2. Precorrin 2 => Sirohydrochlorin. Precorrin 2 + NAD+ <=> Sirohydrochlorin + NADH + H+ (R03947, EC 1.3.1.76). Catalysed by uroporphyrin-III C-methyltransferase / precorrin-2 dehydrogenase / sirohydrochlorin ferrochelatase: cysG.
3. Sirohydrochlorin => Cobalt-sirohydrochlorin. Sirohydrochlorin + Cobalt ion <=> Cobalt-sirohydrochlorin + 2 H+ (R05807, EC 4.99.1.3). Catalysed by sirohydrochlorin cobaltochelatase: RvVAR031_22370.
4. Cobalt-sirohydrochlorin => Cobalt-factor III. Cobalt-sirohydrochlorin + S-Adenosyl-L-methionine <=> Cobalt-factor III + S-Adenosyl-L-homocysteine (R05808, EC 2.1.1.151). Catalysed by precorrin-2/cobalt-factor-2 C20-methyltransferase: cobI (RvVAR031_22340).
5. Cobalt-factor III => Cobalt-precorrin 4. S-Adenosyl-L-methionine + Cobalt-factor III + Reduced acceptor <=> S-Adenosyl-L-homocysteine + Cobalt-precorrin 4 + Acceptor (R11580, EC 2.1.1.272). Catalysed by cobalt-precorrin 5A hydrolase / cobalt-factor III methyltransferase / precorrin-3B C17-methyltransferase: cobJ (RvVAR031_22330).
6. Cobalt-precorrin 4 => Cobalt-precorrin 5A. Cobalt-precorrin 4 + S-Adenosyl-L-methionine <=> Cobalt-precorrin 5A + S-Adenosyl-L-homocysteine (R05810, EC 2.1.1.271). Catalysed by precorrin-4/cobalt-precorrin-4 C11-methyltransferase: RvVAR031_22320.
7. Cobalt-precorrin 5A => Cobalt-precorrin 5B. Cobalt-precorrin 5A + H2O <=> Cobalt-precorrin 5B + Acetaldehyde (R07772, EC 3.7.1.12). Catalysed by cobalt-precorrin 5A hydrolase / cobalt-factor III methyltransferase / precorrin-3B C17-methyltransferase: cobJ.
8. Cobalt-precorrin 5B => Cobalt-precorrin 6. Cobalt-precorrin 5B + S-Adenosyl-L-methionine <=> Cobalt-precorrin 6 + S-Adenosyl-L-homocysteine (R07773, EC 2.1.1.195). Catalysed by cobalt-precorrin-5B (C1)-methyltransferase: cbiD (RvVAR031_22270).
9. Cobalt-precorrin 6 => Cobalt-dihydro-precorrin 6. Cobalt-precorrin 6 + NADH + H+ <=> Cobalt-dihydro-precorrin 6 + NAD+ (R05812, EC 1.3.1.106). Catalysed by precorrin-6A/cobalt-precorrin-6A reductase: cobK (RvVAR031_22280).
10. Cobalt-dihydro-precorrin 6 => Cobalt-precorrin 7. Cobalt-dihydro-precorrin 6 + S-Adenosyl-L-methionine <=> Cobalt-precorrin 7 + S-Adenosyl-L-homocysteine + CO2 (R07774, EC 2.1.1.196). Catalysed by precorrin-6B C5,15-methyltransferase / cobalt-precorrin-6B C5,C15-methyltransferase: RvVAR031_22350.
11. Cobalt-precorrin 7 => Cobalt-precorrin 8. Cobalt-precorrin 7 + S-Adenosyl-L-methionine <=> Cobalt-precorrin 8 + S-Adenosyl-L-homocysteine (R07775, EC 2.1.1.289). Catalysed by precorrin-6B C5,15-methyltransferase / cobalt-precorrin-6B C5,C15-methyltransferase: RvVAR031_22350.
12. Cobalt-precorrin 8 => Cobyrinate. Reaction R05814.
13. Cobyrinate => Cob(II)yrinate a,c diamide. Cobyrinate + 2 L-Glutamine + 2 ATP + 2 H2O <=> Cob(II)yrinate a,c diamide + 2 L-Glutamate + 2 ADP + 2 Orthophosphate (R05815, EC 6.3.5.11). Catalysed by cobyrinic acid a,c-diamide synthase: cobB (RvVAR031_22250).

## Heme biosynthesis, plants and bacteria, glutamate => heme (module M00121, partly present)
1. L-Glutamate => L-Glutamyl-tRNA(Glu). tRNA(Glu) + L-Glutamate + ATP <=> L-Glutamyl-tRNA(Glu) + Diphosphate + AMP (R05578, EC 6.1.1.17). Catalysed by glutamyl-tRNA synthetase: gltX (RvVAR031_31230).
2. L-Glutamyl-tRNA(Glu) => (S)-4-Amino-5-oxopentanoate. Reaction R04109.
3. (S)-4-Amino-5-oxopentanoate => 5-Aminolevulinate. 5-Aminolevulinate <=> (S)-4-Amino-5-oxopentanoate (R02272, EC 5.4.3.8). Catalysed by glutamate-1-semialdehyde 2,1-aminomutase: hemL (RvVAR031_07750), hemL (RvVAR031_39060).
4. 5-Aminolevulinate => Porphobilinogen. 2 5-Aminolevulinate <=> Porphobilinogen + 2 H2O (R00036, EC 4.2.1.24). Catalysed by porphobilinogen synthase: hemB (RvVAR031_15330).
5. Porphobilinogen => Hydroxymethylbilane. 4 Porphobilinogen + H2O <=> Hydroxymethylbilane + 4 Ammonia (R00084, EC 2.5.1.61). Catalysed by hydroxymethylbilane synthase: hemC (RvVAR031_01690).
6. Hydroxymethylbilane => Uroporphyrinogen III. Hydroxymethylbilane <=> Uroporphyrinogen III + H2O (R03165, EC 4.2.1.75). Catalysed by uroporphyrinogen-III synthase: RvVAR031_01700.
7. Uroporphyrinogen III => Coproporphyrinogen III. Uroporphyrinogen III <=> Coproporphyrinogen III + 4 CO2 (R03197, EC 4.1.1.37). Catalysed by uroporphyrinogen decarboxylase: hemE (RvVAR031_03770).
8. Coproporphyrinogen III => Protoporphyrinogen IX. Coproporphyrinogen III + Oxygen <=> Protoporphyrinogen IX + 2 CO2 + 2 H2O (R03220, EC 1.3.3.3). Catalysed by coproporphyrinogen III oxidase: hemF (RvVAR031_25950). Alternatively: Coproporphyrinogen III + 2 S-Adenosyl-L-methionine <=> Protoporphyrinogen IX + 2 CO2 + 2 L-Methionine + 2 5'-Deoxyadenosine (R06895, EC 1.3.98.3). Catalysed by oxygen-independent coproporphyrinogen III oxidase: hemN_2 (RvVAR031_18180).
9. Protoporphyrinogen IX => Protoporphyrin. Reaction R03222 or R09489 or R12605.
10. Protoporphyrin => Heme. Protoporphyrin + Fe2+ <=> Heme + 2 H+ (R00310, EC 4.98.1.1). Catalysed by protoporphyrin/coproporphyrin ferrochelatase: hemH (RvVAR031_30130).

## Cobalamin biosynthesis, cobyrinate a,c-diamide => cobalamin (module M00122, partly present)
1. Cob(II)yrinate a,c diamide => Adenosyl cobyrinate a,c diamide. 2 ATP + 2 Cob(II)yrinate a,c diamide + [Reduced NADPH---hemoprotein reductase] <=> 2 Triphosphate + 2 Adenosyl cobyrinate a,c diamide + [Oxidized NADPH---hemoprotein reductase] (R12184, EC 2.5.1.17). Catalysed by cob(I)alamin adenosyltransferase: RvVAR031_00580; cob(I)alamin adenosyltransferase: cobO (RvVAR031_22400).
2. Adenosyl cobyrinate a,c diamide => Adenosyl cobyrinate hexaamide. Adenosyl cobyrinate a,c diamide + 4 L-Glutamine + 4 ATP + 4 H2O <=> Adenosyl cobyrinate hexaamide + 4 L-Glutamate + 4 Orthophosphate + 4 ADP (R05225, EC 6.3.5.10). Catalysed by adenosylcobyric acid synthase: cobQ (RvVAR031_21890).
3. Adenosyl cobyrinate hexaamide => Adenosyl cobinamide. ATP + Adenosyl cobyrinate hexaamide + (R)-1-Aminopropan-2-ol <=> ADP + Orthophosphate + Adenosyl cobinamide (R07302, EC 6.3.1.10). Catalysed by adenosylcobinamide-phosphate synthase: cobD (RvVAR031_22230).
4. Adenosyl cobinamide => Adenosyl cobinamide phosphate. Adenosyl cobinamide + ATP <=> Adenosyl cobinamide phosphate + ADP (R05221, EC 2.7.1.156). Catalysed by adenosylcobinamide kinase / adenosylcobinamide-phosphate guanylyltransferase: cobU (RvVAR031_22430). Alternatively: Adenosyl cobinamide + GTP <=> Adenosyl cobinamide phosphate + GDP (R06558, EC 2.7.1.156). Catalysed by adenosylcobinamide kinase / adenosylcobinamide-phosphate guanylyltransferase: cobU.
Alternative to steps 3-4: Adenosyl cobyrinate hexaamide => Adenosyl cobinamide phosphate. Adenosyl cobyrinate hexaamide + D-1-Aminopropan-2-ol O-phosphate + ATP <=> Adenosyl cobinamide phosphate + ADP + Orthophosphate (R06529, EC 6.3.1.10). Catalysed by adenosylcobinamide-phosphate synthase: cobD.
5. Adenosyl cobinamide phosphate => Adenosine-GDP-cobinamide. Adenosyl cobinamide phosphate + GTP <=> Adenosine-GDP-cobinamide + Diphosphate (R05222, EC 2.7.7.62). Catalysed by adenosylcobinamide kinase / adenosylcobinamide-phosphate guanylyltransferase: cobU.
6. New starting compound: Dimethylbenzimidazole => N1-(5-Phospho-alpha-D-ribosyl)-5,6-dimethylbenzimidazole. Nicotinate D-ribonucleotide + Dimethylbenzimidazole <=> Nicotinate + N1-(5-Phospho-alpha-D-ribosyl)-5,6-dimethylbenzimidazole + H+ (R04148, EC 2.4.2.21). Catalysed by nicotinate-nucleotide--dimethylbenzimidazole phosphoribosyltransferase: cobT_2 (RvVAR031_18100).
7. N1-(5-Phospho-alpha-D-ribosyl)-5,6-dimethylbenzimidazole => alpha-Ribazole. Reaction R04594.
8. Adenosine-GDP-cobinamide + alpha-Ribazole => Cobamide coenzyme. Cobamide coenzyme + GMP <=> Adenosine-GDP-cobinamide + alpha-Ribazole (R05223, EC 2.7.8.26). Catalysed by adenosylcobinamide-GDP ribazoletransferase: cobS_2 (RvVAR031_18090).

## Cobalamin biosynthesis, aerobic, uroporphyrinogen III => precorrin 2 => cobyrinate a,c-diamide (module M00925, partly present)
1. Uroporphyrinogen III => Precorrin 2. Reaction R03194 (cysG, cobA), as in step 1 of module M00924.
2. Precorrin 2 => Precorrin 3A. S-Adenosyl-L-methionine + Precorrin 2 <=> S-Adenosyl-L-homocysteine + Precorrin 3A + H+ (R03948, EC 2.1.1.130). Catalysed by precorrin-2/cobalt-factor-2 C20-methyltransferase: cobI.
3. Precorrin 3A => Precorrin 3B. Reaction R05217.
4. Precorrin 3B => Precorrin 4. S-Adenosyl-L-methionine + Precorrin 3B <=> S-Adenosyl-L-homocysteine + Precorrin 4 (R05180, EC 2.1.1.131). Catalysed by cobalt-precorrin 5A hydrolase / cobalt-factor III methyltransferase / precorrin-3B C17-methyltransferase: cobJ.
5. Precorrin 4 => Precorrin 5. S-Adenosyl-L-methionine + Precorrin 4 <=> S-Adenosyl-L-homocysteine + Precorrin 5 (R05181, EC 2.1.1.133). Catalysed by precorrin-4/cobalt-precorrin-4 C11-methyltransferase: RvVAR031_22320.
6. Precorrin 5 => Precorrin 6X. Reaction R05219.
7. Precorrin 6X => Precorrin 6Y. Precorrin 6Y + NADP+ <=> Precorrin 6X + NADPH + H+ (R05150, EC 1.3.1.54). Catalysed by precorrin-6A/cobalt-precorrin-6A reductase: cobK.
8. Precorrin 6Y => Precorrin 8X. 2 S-Adenosyl-L-methionine + Precorrin 6Y <=> 2 S-Adenosyl-L-homocysteine + Precorrin 8X + CO2 (R05149, EC 2.1.1.132). Catalysed by precorrin-6B C5,15-methyltransferase / cobalt-precorrin-6B C5,C15-methyltransferase: RvVAR031_22350.
9. Precorrin 8X => Hydrogenobyrinate. Reaction R05177.
10. Hydrogenobyrinate => Hydrogenobyrinate a,c diamide. Hydrogenobyrinate + 2 L-Glutamine + 2 ATP + 2 H2O <=> Hydrogenobyrinate a,c diamide + 2 Orthophosphate + 2 L-Glutamate + 2 ADP (R05224, EC 6.3.5.9). Catalysed by cobyrinic acid a,c-diamide synthase: cobB.
11. Hydrogenobyrinate a,c diamide => Cob(II)yrinate a,c diamide. Hydrogenobyrinate a,c diamide + Cobalt ion + ATP + H2O <=> Cob(II)yrinate a,c diamide + Orthophosphate + ADP + H+ (R05227, EC 6.6.1.2). Catalysed by cobaltochelatase CobN: cobN (RvVAR031_22410); cobaltochelatase CobS: cobS_1 (RvVAR031_00910); cobaltochelatase CobT: cobT_1 (RvVAR031_00900).

## Further reactions
Coproporphyrin III => Fe-coproporphyrin III. Fe-coproporphyrin III + 2 H+ <=> Coproporphyrin III + Fe2+ (R11329, EC 4.99.1.9). Catalysed by protoporphyrin/coproporphyrin ferrochelatase: hemH.
Glycine => 5-Aminolevulinate. Succinyl-CoA + Glycine <=> 5-Aminolevulinate + CoA + CO2 (R00830, EC 2.3.1.37). Catalysed by 5-aminolevulinate synthase: hemA (RvVAR031_01220).
Sirohydrochlorin => Siroheme. Siroheme + 2 H+ <=> Fe2+ + Sirohydrochlorin (R02864, EC 4.99.1.4). Catalysed by uroporphyrin-III C-methyltransferase / precorrin-2 dehydrogenase / sirohydrochlorin ferrochelatase: cysG.
Cob(I)yrinate a,c diamide => Adenosyl cobyrinate a,c diamide. Cob(I)yrinate a,c diamide + ATP <=> Adenosyl cobyrinate a,c diamide + Triphosphate (R05220, EC 2.5.1.17). Catalysed by cob(I)alamin adenosyltransferase: RvVAR031_00580; cob(I)alamin adenosyltransferase: cobO.
Uroporphyrinogen I => Coproporphyrinogen I. Uroporphyrinogen I <=> Coproporphyrinogen I + 4 CO2 (R04972, EC 4.1.1.37). Catalysed by uroporphyrinogen decarboxylase: hemE.
Fe2+ => Fe3+. Oxygen + 4 Fe2+ + 4 H+ <=> 4 Fe3+ + 2 H2O (R00078, EC 1.16.3.1). Catalysed by bacterioferritin: bfr (RvVAR031_02710).
Heme => Heme O. Heme + H2O + trans,trans-Farnesyl diphosphate <=> Heme O + Diphosphate (R07411, EC 2.5.1.141). Catalysed by heme o synthase: ctaB (RvVAR031_11200).
Heme O => Heme A. Heme O + H2O + 2 Acceptor <=> Heme A + 2 Reduced acceptor (R07412, EC 1.17.99.9). Catalysed by heme a synthase: ctaA (RvVAR031_15890).
Heme => Biliverdin-IX-delta + Fe2+. Heme + 3 Reduced acceptor + 3 Oxygen <=> Biliverdin-IX-delta + CO + Fe2+ + 3 Acceptor + 3 H2O (R11816, EC 1.14.99.58). Catalysed by heme oxygenase (biliverdin-IX-beta and delta-forming): RvVAR031_26460.
Heme => Biliverdin-IX-beta + Fe2+. Heme + 3 Reduced acceptor + 3 Oxygen <=> Biliverdin-IX-beta + CO + Fe2+ + 3 Acceptor + 3 H2O (R11817, EC 1.14.99.58). Catalysed by heme oxygenase (biliverdin-IX-beta and delta-forming): RvVAR031_26460.
Cob(I)alamin => Cobamide coenzyme. ATP + Cob(I)alamin <=> Triphosphate + Cobamide coenzyme (R01492, EC 2.5.1.17). Catalysed by cob(I)alamin adenosyltransferase: RvVAR031_00580; cob(I)alamin adenosyltransferase: cobO.
Cobinamide => Adenosyl cobinamide. ATP + Cobinamide <=> Triphosphate + Adenosyl cobinamide (R07268, EC 2.5.1.17). Catalysed by cob(I)alamin adenosyltransferase: RvVAR031_00580; cob(I)alamin adenosyltransferase: cobO.
